# D-Amino acid metabolism - Porphyromonas gingivalis ATCC 33277
KEGG pathway pgn00470
Organism: Porphyromonas gingivalis ATCC 33277 (Prokaryotes > Bacteria > Bacteroidota > Porphyromonas)
Projected from a reference pathway through KEGG orthologs, so not all of it need apply to this organism.
Class: Metabolism > Metabolism of other amino acids

Reactions
- L-Alanine <=> D-Alanine (R00401, EC 5.1.1.1). Catalysed by Alr-MurF fusion protein: PGN_1194.
- D-Alanine => D-Alanyl-D-alanine. ATP + 2 D-Alanine <=> ADP + Orthophosphate + D-Alanyl-D-alanine (R01150, EC 6.3.2.4). Catalysed by D-alanine-D-alanine ligase: PGN_0760.
- D-Glutamate => UDP-N-acetylmuramoyl-L-alanyl-D-glutamate. ATP + UDP-N-acetylmuramoyl-L-alanine + D-Glutamate <=> ADP + Orthophosphate + UDP-N-acetylmuramoyl-L-alanyl-D-glutamate (R02783, EC 6.3.2.9). Catalysed by UDP-N-acetylmuramoylalanine--D-glutamate ligase: PGN_0625.
- L-Glutamate <=> D-Glutamate (R00260, EC 5.1.1.3). Catalysed by glutamate racemase: PGN_0739.
- meso-2,6-Diaminoheptanedioate => L-Lysine. meso-2,6-Diaminoheptanedioate <=> L-Lysine + CO2 (R00451, EC 4.1.1.20). Catalysed by diaminopimelate decarboxylase: PGN_0100, PGN_1272.
- D-Lysine <=> (2R,5S)-2,5-Diaminohexanoate (R02852, EC 5.4.3.3). Catalysed by beta-lysine 5,6-aminomutase alpha subunit: PGN_1169; beta-lysine 5,6-aminomutase beta subunit: PGN_1170.
